Phenylalanine metabolism in Trabulsiella guamensis ATCC 49490
Subsystem of AGORA 1.03 Trabulsiella guamensis ATCC 49490, a genome-scale metabolic model of Trabulsiella guamensis ATCC 49490. It holds 13 reactions and 17 genes.

1. 3-deoxy-D-arabino-heptulosonate 7-phosphate synthetase (DDPA), EC 2.5.1.54
   D-Erythrose 4-phosphate + H2O + Phosphoenolpyruvate → 2-Dehydro-3-deoxy-D-arabino-heptonate 7-phosphate + phosphate  (cytosol)
   Genes: unknown genes and (g.244739.CDS.144 or g.244739.CDS.2465 or g.244739.CDS.3260)

2. 3-dehydroquinate synthase (DHQS), EC 4.2.3.4
   2-Dehydro-3-deoxy-D-arabino-heptonate 7-phosphate → 3-Dehydroquinate + phosphate  (cytosol)
   Genes: g.244739.CDS.3314

3. 3-dehydroquinate dehydratase, irreversible (DHQTi), EC 4.2.1.10
   3-Dehydroquinate → 3-Dehydroshikimate + H2O  (cytosol)
   Genes: g.244739.CDS.3233

4. shikimate dehydrogenase (SHK3Dr), EC 1.1.1.25, 1.1.1.282
   3-Dehydroshikimate + H+ + NADPH ⇌ NADP+ + Shikimate  (cytosol)
   Genes: g.244739.CDS.2036

5. shikimate kinase (SHKK), EC 2.7.1.71
   ATP + Shikimate → ADP + H+ + Shikimate 5-phosphate  (cytosol)
   Genes: g.244739.CDS.3187 or g.244739.CDS.1427

6. 3-phosphoshikimate 1-carboxyvinyltransferase (PSCVT), EC 2.5.1.19
   Phosphoenolpyruvate + Shikimate 5-phosphate ⇌ 5-O-(1-Carboxyvinyl)-3-phosphoshikimate + phosphate  (cytosol)
   Genes: g.244739.CDS.1409

7. chorismate synthase (CHORS), EC 4.2.3.5
   5-O-(1-Carboxyvinyl)-3-phosphoshikimate → chorismate + phosphate  (cytosol)
   Genes: g.244739.CDS.2037

8. L-arogenate:2-oxoglutarate aminotransferase (LARGNAT)
   L-Arogenate + Oxaloacetate ⇌ L-aspartate(1-) + Prephenate  (cytosol)
   Genes: g.244739.CDS.2431 or g.244739.CDS.489

9. prephenate dehydratase (PPNDH), EC 4.2.1.51, 4.2.1.91
   H+ + Prephenate → CO2 + H2O + keto-phenylpyruvate  (cytosol)
   Genes: g.244739.CDS.2552

10. Phenylalanine Transaminase (PHETA1), EC 2.6.1.1, 2.6.1.5, 2.6.1.57
   2-Oxoglutarate + L-phenylalanine ⇌ L-glutamate(1-) + keto-phenylpyruvate  (cytosol)
   Genes: g.244739.CDS.2431 or (g.244739.CDS.4316 and unknown gene)

11. L-Phenylalanine Carboxy-Lyase (PHYCBOXL), EC 4.1.1.28, 4.1.1.53
   H+ + L-phenylalanine → CO2 + 2-phenylethanaminium  (cytosol)
   Genes: g.244739.CDS.3290

12. Phenylacetaldehyde:NAD+ Oxidoreductase Phenylalanine Metabolism Styrene Degradation (r0545)
   H2O + NAD+ + phenylacetaldehyde → 2 H+ + NADH + phenylacetate  (cytosol)
   Genes: g.244739.CDS.305

13. Phenylacetate Coenzyme A Ligase (PACCOAL), EC 6.2.1.30
   ATP + CoA + phenylacetate → AMP + phenylacetyl-CoA(4-) + Diphosphate  (cytosol)
   Genes: g.244739.CDS.113

Genes: g.244739.CDS.2037, g.244739.CDS.144, g.244739.CDS.2465, g.244739.CDS.3260, g.244739.CDS.3314, g.244739.CDS.3233, g.244739.CDS.2431, g.244739.CDS.489, g.244739.CDS.113, g.244739.CDS.4316, g.244739.CDS.3290, g.244739.CDS.2552, g.244739.CDS.1409, g.244739.CDS.2036, g.244739.CDS.3187, g.244739.CDS.1427, g.244739.CDS.305